One subsystem of DatasetS2_GS_v3 (QCSB/FEM_GEM), a genome-scale metabolic model of Geobacter sulfurreducens PCA: 10 reactions and 13 genes.
The model file names no subsystems; reactions are grouped by the subsystem or pathway that their identifiers have in BiGG, VMH, KEGG or MetaCyc, so a group may be only a fragment of its pathway.

1. phosphoribosylpyrophosphate synthetase, EC 2.7.6.1
   ATP + alpha-D-Ribose 5-phosphate <-> H+ + AMP + 5-Phospho-alpha-D-ribose 1-diphosphate  (cytosol)
   Genes: GSU0661

2. ATP phosphoribosyltransferase, EC 2.4.2.17
   ATP + 5-Phospho-alpha-D-ribose 1-diphosphate -> Diphosphate + 1-(5-Phosphoribosyl)-ATP  (cytosol)
   Genes: GSU3101 or GSU1530

3. phosphoribosyl-ATP pyrophosphatase, EC 3.6.1.31
   H2O + 1-(5-Phosphoribosyl)-ATP -> H+ + Diphosphate + 1-(5-Phosphoribosyl)-AMP  (cytosol)
   Genes: GSU3094 or GSU1531

4. phosphoribosyl-AMP cyclohydrolase, EC 3.5.4.19
   H2O + 1-(5-Phosphoribosyl)-AMP -> 1-(5-Phosphoribosyl)-5-[(5-phosphoribosylamino)methylideneamino]imidazole-4-carboxamide  (cytosol)
   Genes: GSU1531

5. 1-(5-phosphoribosyl)-5-[(5-phosphoribosylamino)methylideneamino)imidazole-4-carboxamide isomerase, EC 5.3.1.16
   1-(5-Phosphoribosyl)-5-[(5-phosphoribosylamino)methylideneamino]imidazole-4-carboxamide <-> 5-[(5-phospho-1-deoxyribulos-1-ylamino)methylideneamino]-1-(5-phosphoribosyl)imidazole-4-carboxamide  (cytosol)
   Genes: GSU3096

6. Imidazole-glycerol-3-phosphate synthase, EC 2.4.2.-, 4.1.3.-, 4.3.2.
   L-Glutamine + 5-[(5-phospho-1-deoxyribulos-1-ylamino)methylideneamino]-1-(5-phosphoribosyl)imidazole-4-carboxamide -> H+ + L-Glutamate + 5-Amino-1-(5-Phospho-D-ribosyl)imidazole-4-carboxamide + D-erythro-1-(Imidazol-4-yl)glycerol 3-phosphate  (cytosol)
   Genes: GSU3095 or GSU3097

7. imidazoleglycerol-phosphate dehydratase, EC 4.2.1.19
   D-erythro-1-(Imidazol-4-yl)glycerol 3-phosphate -> H2O + 3-(Imidazol-4-yl)-2-oxopropyl phosphate  (cytosol)
   Genes: GSU3098

8. histidinol-phosphate transaminase, EC 2.6.1.9
   L-Glutamate + 3-(Imidazol-4-yl)-2-oxopropyl phosphate -> 2-Oxoglutarate + L-Histidinol phosphate  (cytosol)
   Genes: GSU2989 or GSU3099

9. histidinol-phosphatase, EC 3.1.3.15
   H2O + L-Histidinol phosphate -> Phosphate + L-Histidinol  (cytosol)
   Genes: GSU2084

10. histidinol dehydrogenase, EC 1.1.1.23
   H2O + 2 NAD+ + L-Histidinol -> 3 H+ + 2 NADH + L-Histidine  (cytosol)
   Genes: GSU3100

Subsystem: Histidine metabolism